Lactobacillus helveticus strain CAUH18 (Tjmoutinho/Lactobacillus): Sphingolipid metabolism
Organism: Lactobacillus helveticus
4 reactions and 4 genes.
The model file names no subsystems; reactions are grouped by the subsystem or pathway that their identifiers have in BiGG, VMH, KEGG or MetaCyc, so a group may be only a fragment of its pathway.

reaction | equation | compartment | EC | gene rule | PMID
beta-D-Galactosyl-1,4-beta-D-glucosylceramide galactohydrolase | H2O + LacCer <=> Galactose + Glucocerebroside | cytosol | 3.2.1.23 | 1587_._25_._peg_._705 or 1587_._25_._peg_._706 | -
beta-D-Galactosyl-1,4-beta-D-glucosylceramide galactohydrolase | H2O + LacCer <=> beta D-Galactose + Glucocerebroside | cytosol | 3.2.1.23 | 1587_._25_._peg_._705 or 1587_._25_._peg_._706 | -
Sphingomyelin cholinephosphohydrolase | H2O + Sphingomyelin <=> H+ + Ceramide + Phosphocholine | cytosol | 3.1.4.12 | 1587_._25_._peg_._1342 | -
Acylneuraminyl hydrolase | Neu5Ac + Cerebroside <=> H2O + GM4 | cytosol | 3.2.1.18 | 1587_._25_._peg_._1427 | -